Amino acids and related molecules in an organism or community that the file does not name
Subsystem of lane122s000539_shovill (franciscozorrilla/soil_auxo), a genome-scale metabolic model of an organism or community that the file does not name. It holds 27 reactions and 24 genes.
The model file names no subsystems; reactions are grouped by the subsystem or pathway that their identifiers have in BiGG, VMH, KEGG or MetaCyc, so a group may be only a fragment of its pathway.

1. Tetrahydrodipicolinate acetyltransferase, EC 2.3.1.-, 2.3.1.89
   Acetyl-CoA + H2O + 2,3,4,5-Tetrahydrodipicolinate <-> N Acetyl L 2 amino 6 oxopimelate + CoA  (cytosol)
   Genes: contig00003_91

2. Acetyl L L diaminopimelate aminotransferase
   N Acetyl L 2 amino 6 oxopimelate + L-Glutamate -> N6 Acetyl LL 2 6 diaminopimelate + 2-Oxoglutarate  (cytosol)
   Genes: contig00003_69

3. N6 acetyl LL 2 6 diaminoheptanedioate amidohydrolase
   N6 Acetyl LL 2 6 diaminopimelate + H2O <-> LL-2,6-Diaminoheptanedioate + Acetate  (cytosol)
   Genes: contig00003_92

4. Histidinol phosphate transaminase, EC 2.6.1.9
   L-Glutamate + 3-(Imidazol-4-yl)-2-oxopropyl phosphate <-> 2-Oxoglutarate + L-Histidinol phosphate  (cytosol)
   Genes: contig00002_220 or contig00010_61

5. Ornithine transaminase, EC 2.6.1.13
   2-Oxoglutarate + L Ornithine -> L-Glutamate 5-semialdehyde + L-Glutamate  (cytosol)
   Genes: contig00001_94

6. Ornithine transacetylase, EC 2.3.1.35
   N2-Acetyl-L-ornithine + L-Glutamate <-> N-Acetyl-L-glutamate + L Ornithine  (cytosol)
   Genes: contig00013_75

7. Ornithine carbamoyltransferase, EC 2.1.3.3
   Carbamoyl phosphate + L Ornithine <-> L-Citrulline + H+ + Phosphate  (cytosol)
   Genes: contig00013_80

8. Arginase, EC 3.5.3.1
   L-Arginine + H2O -> L Ornithine + Urea  (cytosol)
   Genes: contig00033_20

9. Dihydroxy acid dehydratase  2 3 dihydroxy 3 methylpentanoate
   (R)-2,3-Dihydroxy-3-methylpentanoate -> R 2 Oxo 3 methylpentanoate + H2O  (cytosol)
   Genes: contig00011_81

10. Isoleucine dehydrogenase, EC 1.4.1.20, 1.4.1.9
   H2O + L-Isoleucine + NAD+ <-> R 2 Oxo 3 methylpentanoate + H+ + NADH + Ammonium  (cytosol)
   Genes: contig00008_91

11. 2 3 diketo 5 methylthiopentyl 1 phosphate enolase, EC 3.1.3.77, 5.3.2.5
   2,3-diketo-5-methylthio-1-phosphopentane <-> 2 hydroxy 3 keto 5 methylthiopentenyl 1 phosphate + H+  (cytosol)
   Genes: contig00011_17

12. 2 hydroxy 3 keto 5 methylthiopentenyl 1 phosphate phophatase
   2 hydroxy 3 keto 5 methylthiopentenyl 1 phosphate + H2O -> 1 2 dihydroxy 3 keto 5 methylthiopentene + H+ + Phosphate  (cytosol)
   Genes: contig00011_16

13. Gamma glutamyltransferase, EC 3.4.19.13
   Reduced glutathione + H2O <-> Cys Gly + L-Glutamate  (extracellular space)
   Genes: contig00011_78

14. 3 hydroxyisobutyryl CoA hydrolase, EC 3.1.2.4
   H2O + S 3 Hydroxyisobutyryl CoA C25H38N7O18P3S -> 3-Hydroxy-2-methylpropanoate + CoA + 2 H+  (cytosol)

15. 3 hydroxyisobutyrate dehydrogenase
   3-Hydroxy-2-methylpropanoate + NAD+ -> 2-Methyl-3-oxopropanoate + H+ + NADH  (cytosol)

16. Imidazole glycerol 3 phosphate synthase, EC 2.4.2.-, 4.1.3.-
   L-Glutamine + 5-[(5-phospho-1-deoxyribulos-1-ylamino)methylideneamino]-1-(5-phosphoribosyl)imidazole-4-carboxamide -> 5-Amino-1-(5-Phospho-D-ribosyl)imidazole-4-carboxamide + D-erythro-1-(Imidazol-4-yl)glycerol 3-phosphate + L-Glutamate + H+  (cytosol)
   Genes: contig00002_222

17. Imidazoleglycerol phosphate dehydratase, EC 4.2.1.19
   D-erythro-1-(Imidazol-4-yl)glycerol 3-phosphate -> H2O + 3-(Imidazol-4-yl)-2-oxopropyl phosphate  (cytosol)
   Genes: contig00002_219

18. Imidazolonepropionase, EC 3.5.2.7
   4-Imidazolone-5-propanoate + H2O -> N-Formimidoyl-L-glutamate  (cytosol)
   Genes: contig00004_189

19. Methylmalonate semialdehyde dehydrogenase  acylating
   CoA + S Methylmalonate semialdehyde + NAD+ -> CO2 + NADH + Propanoyl-CoA  (cytosol)
   Genes: contig00005_152

20. Phosphoribosyl AMP cyclohydrolase, EC 3.5.4.19
   H2O + 1-(5-Phosphoribosyl)-AMP -> 1-(5-Phosphoribosyl)-5-[(5-phosphoribosylamino)methylideneamino]imidazole-4-carboxamide  (cytosol)
   Genes: contig00002_223

21. O succinylhomoserine lyase  methanethiol, EC 4.2.99.9
   Methanethiol + O-Succinyl-L-homoserine -> H+ + L-Methionine + Succinate  (cytosol)
   Genes: contig00007_139

22. L methionine R oxide  H2O2
   Hydrogen peroxide + L-Methionine -> H2O + L methionine R oxide  (cytosol)
   Genes: contig00011_59

23. L methionine R oxide reductase  trdrd
   L methionine R oxide + Reduced thioredoxin -> H2O + L-Methionine + Oxidized thioredoxin  (cytosol)
   Genes: contig00011_59

24. L methionine S oxide reductase  H2O2
   Hydrogen peroxide + L-Methionine -> H2O + L Methionine S oxide  (cytosol)
   Genes: contig00011_60

25. L methionine S oxide reductase  trdrd, EC 1.8.4.13, 1.8.4.14
   L Methionine S oxide + Reduced thioredoxin -> H2O + L-Methionine + Oxidized thioredoxin  (cytosol)
   Genes: contig00011_60

26. Tryptophanase  L cysteine, EC 4.4.1.1, 4.4.1.28, 4.4.1.8
   L-Cysteine + H2O -> Hydrogen sulfide + Ammonium + Pyruvate  (cytosol)
   Genes: contig00001_552

27. 2 keto 4 methylthiobutyrate transamination
   2-keto-4-methylthiobutyrate + L-Aspartate -> L-Methionine + Oxaloacetate  (cytosol)
   Genes: contig00011_18

Genes: contig00003_92, contig00003_91, contig00003_69, contig00033_20, contig00011_81, contig00011_17, contig00011_78, contig00011_16, contig00002_220, contig00010_61, contig00002_222, contig00002_219, contig00008_91, contig00004_189, contig00011_59, contig00011_60, contig00005_152, contig00013_80, contig00013_75, contig00001_94, contig00002_223, contig00007_139, contig00001_552, contig00011_18